Pan_Lac_Representatives-Multi (Chrats-Melkonian/mi_cheese): Cofactor and Prosthetic Group Biosynthesis
Organism: an organism or community that the file does not name
23 reactions and 13 genes.

- Malonyl-CoA [C_c] + S-Adenosyl-L-methionine [cytosol] -> S-Adenosyl-L-homocysteine [C_c] + Malonyl-CoA methyl ester [C_c]. Malonyl-CoA methyltransferase, encoded by OG1785_CHCC3053_04016.
- H2O [C_c] + Pyridoxine 5'-phosphate [C_c] -> Pyridoxine [C_c] + Phosphate [cytosol]. Pyridoxine 5-phosphate phosphatase (EC 3.1.3.74), encoded by OG5849_CHCC3053_05397.
- 2-succinyl-5-enolpyruvyl-6-hydroxy-3-cyclohexene-1-carboxylate [C_c] -> Pyruvate [cytosol] + 2-Succinyl-6-hydroxy-2,4-cyclohexadiene-1-carboxylate [C_c]. 2-succinyl-6-hydroxy-2,4-cyclohexadiene 1-carboxylate synthase (EC 4.2.99.20), encoded by OG684_CHCC12088_00468.
- octanoate (n-C8:0) [cytosol] + H+ [C_c] + ATP [C_c] -> Diphosphate [C_c] + Octanoate (protein bound) [C_c] + AMP [C_c]. Octanoate non-lipoylated apo domain ligase, encoded by OG236_CHCC3370_00607.
- Thiamin + ATP -> H+ + Thiamine diphosphate + AMP in the C_c. Thiamine diphosphokinase (EC 2.7.6.2), encoded by OG797_CHCC11553_01604.
- H+ + ATP + MoaD Protein with carboxylate -> Diphosphate + MoaD Protein with bound AMP in the C_c. Molybdopterin synthase sulfurylase, encoded by OG4178_CHCC5614_02135.
- ATP + Lipoate -> Diphosphate + Lipoyl-AMP in the C_c. Lipoate-ATP adenylate transferase (EC 2.7.7.63, 6.3.1.20), encoded by OG236_CHCC3370_00607.
- Lipoyl-AMP -> Lipoate (protein bound) + AMP in the C_c. Lipoyl-adenylate protein ligase, encoded by OG236_CHCC3370_00607.
- H2O [C_c] + Pyridoxal 5'-phosphate [C_c] -> Phosphate [cytosol] + Pyridoxal [C_c]. Pyridoxal 5-phosphate phosphatase (EC 3.1.3.74), encoded by OG5967_CHCC3053_03446 or unknown gene or OG5849_CHCC3053_05397.
- 4 L-Glutamine [C_c] + 4 H2O [C_c] + 4 ATP [C_c] + Adenosyl cobyrinate diamide [C_c] -> 4 L-Glutamate [C_c] + adenosyl-cobyric acid [C_c] + 4 ADP [C_c] + 4 Phosphate [cytosol] + 4 H+ [C_c]. adenosylcobyric acid synthase (glutamine-hydrolysing) (EC 6.3.5.10), encoded by OG6248_CHCC3053_01300.
- 2 Fe2+ [cytosol] + 2 SufSE with bound sulfur [C_c] + Flavin adenine dinucleotide reduced [C_c] + SufBCD with bound [2Fe-2S] cluster [C_c] + H2O [C_c] + ATP [C_c] -> 2 SufSE sulfur acceptor complex [C_c] + SufBCD with two bound [2Fe-2S] clusters [C_c] + ADP [C_c] + Phosphate [cytosol] + Flavin adenine dinucleotide oxidized [C_c] + 7 H+ [C_c]. SUF [2Fe-2S] Synthesis II, encoded by OG171_CHCC10675_02378 and unknown gene and OG283_CHCC3027_02148 and OG518_CHCC3053_03026.
- SufBCD with two bound [2Fe-2S] clusters + 2 H+ + Flavin adenine dinucleotide reduced -> SufBCD with bound [4Fe-4S] cluster + Flavin adenine dinucleotide oxidized in the C_c. SUF [4Fe-4S] Reduction, encoded by OG171_CHCC10675_02378 and unknown gene and OG283_CHCC3027_02148.
- 4 H+ + SufBCD with bound [4Fe-4S] cluster -> [4Fe-4S] iron-sulfur cluster + SufBCD scaffold complex in the C_c. SUF [4Fe-4S] Transfer, encoded by OG171_CHCC10675_02378 and unknown gene and OG283_CHCC3027_02148.
- 2 Fe2+ [cytosol] + 2 SufSE with bound sulfur [C_c] + Flavin adenine dinucleotide reduced [C_c] + H2O [C_c] + ATP [C_c] + SufBCD scaffold complex [C_c] -> 2 SufSE sulfur acceptor complex [C_c] + ADP [C_c] + Phosphate [cytosol] + SufBCD with bound [2Fe-2S] cluster [C_c] + Flavin adenine dinucleotide oxidized [C_c] + 7 H+ [C_c]. SUF [2Fe-2S] Synthesis, encoded by OG171_CHCC10675_02378 and unknown gene and OG283_CHCC3027_02148 and OG518_CHCC3053_03026.
- 4 H+ + SufBCD with bound [2Fe-2S] cluster -> [2Fe-2S] iron-sulfur cluster + SufBCD scaffold complex in the C_c. SUF [2Fe-2S] Transfer, encoded by OG171_CHCC10675_02378 and unknown gene and OG283_CHCC3027_02148.
- SufSE with bound sulfur [C_c] + H2O [C_c] + ATP [C_c] + SufBCD scaffold complex [C_c] + [2Fe-1S] desulfurated iron-sulfur cluster [C_c] -> SufSE sulfur acceptor complex [C_c] + ADP [C_c] + Phosphate [cytosol] + SufBCD with bound [2Fe-2S] cluster [C_c] + 5 H+ [C_c]. SUF [2Fe-2S] regeneration, encoded by OG171_CHCC10675_02378 and unknown gene and OG283_CHCC3027_02148 and OG518_CHCC3053_03026.
- SufSE sulfur acceptor complex [C_c] + L-Cysteine [C_c] -> L-Alanine [cytosol] + SufSE with bound sulfur [C_c]. SUF Cysteine desulfuration, encoded by unknown gene and OG518_CHCC3053_03026.
- 2 Fe2+ [cytosol] + IscU with bound [2Fe-2S] cluster [C_c] + Flavin adenine dinucleotide reduced [C_c] + 2 IscS with bound sulfur [C_c] -> 2 IscS sulfur acceptor protein [C_c] + IscU with two bound [2Fe-2S] clusters [C_c] + Flavin adenine dinucleotide oxidized [C_c] + 6 H+ [C_c]. ISC [2Fe-2S] Synthesis II, encoded by OG5430_NP_268016.1 and OG901_CHCC3053_03028 and unknown gene.
- Flavin adenine dinucleotide reduced + 2 H+ + IscU with two bound [2Fe-2S] clusters -> Flavin adenine dinucleotide oxidized + IscU with bound [4Fe-4S] cluster in the C_c. ISC [4Fe-4S] Reduction, encoded by OG901_CHCC3053_03028.
- IscU with bound [4Fe-4S] cluster + 4 H+ -> IscU scaffold protein + [4Fe-4S] iron-sulfur cluster in the C_c. ISC [4Fe-4S] Transfer, encoded by unknown gene and OG901_CHCC3053_03028.
- 2 Fe2+ [cytosol] + Flavin adenine dinucleotide reduced [C_c] + IscU scaffold protein [C_c] + 2 IscS with bound sulfur [C_c] -> IscU with bound [2Fe-2S] cluster [C_c] + 2 IscS sulfur acceptor protein [C_c] + Flavin adenine dinucleotide oxidized [C_c] + 6 H+ [C_c]. ISC [2Fe-2S] Synthesis, encoded by OG5430_NP_268016.1 and OG901_CHCC3053_03028 and unknown gene.
- 4 H+ + IscU with bound [2Fe-2S] cluster -> IscU scaffold protein + [2Fe-2S] iron-sulfur cluster in the C_c. ISC [2Fe-2S] Transfer, encoded by unknown gene and OG901_CHCC3053_03028.
- IscU scaffold protein + [2Fe-1S] desulfurated iron-sulfur cluster + IscS with bound sulfur -> IscU with bound [2Fe-2S] cluster + IscS sulfur acceptor protein + 4 H+ in the C_c. ISC [2Fe-2S] regeneration, encoded by OG5430_NP_268016.1 and OG901_CHCC3053_03028.